Nucleotide interconversion in Yersinia enterocolitica subsp palearctica Y11
Subsystem of AGORA2 Yersinia enterocolitica subsp palearctica Y11, a genome-scale metabolic model of Yersinia enterocolitica subsp palearctica Y11, version 2.01. It holds 85 reactions and 56 genes.

1. 2,3-Cyclic UMP 3-nucleotidohydrolase, EC 3.1.4.16
   2,3-cyclic UMP(1-) + Water -> 3-UMP(2-) + proton  (cytosol)
   Genes: Y11_RS17280 or Y11_RS17280 or Y11_RS08710

2. 2,3-Cyclic CMP 3-nucleotidohydrolase, EC 3.1.4.16
   2,3-Cyclic CMP + Water -> 3-cmp + proton  (cytosol)
   Genes: Y11_RS17280 or Y11_RS17280 or Y11_RS08710

3. 2,3-Cyclic AMP 3-nucleotidohydrolase, EC 3.1.4.16
   2,3-Cyclic AMP + Water -> 3-AMP(2-) + proton  (cytosol)
   Genes: Y11_RS17280 or Y11_RS17280 or Y11_RS08710

4. 2,3-Cyclic GMP 3-nucleotidohydrolase, EC 3.1.4.16
   2,3-Cyclic GMP + Water -> 3-GMP + proton  (cytosol)
   Genes: Y11_RS08710 or Y11_RS17280 or Y11_RS17280

5. Adenylate Kinase, EC 2.7.4.3
   AMP + ATP <-> 2 ADP  (cytosol)
   Genes: 930944.6.1989_17.peg

6. Adentylate Kinase (GTP), EC 2.7.4.10, 2.7.4.4
   AMP + GTP <-> ADP + GDP  (cytosol)
   Genes: 930944.6.1989_17.peg

7. Adenylate Cyclase, EC 4.6.1.1
   ATP -> 3,5-cyclic AMP(1-) + Diphosphate  (cytosol)
   Genes: (Y11_RS11785 or Y11_RS08410 or Y11_RS16025 or Y11_RS08410 or Y11_RS16025) or (Y11_RS11785 or Y11_RS08410 or Y11_RS08410 or Y11_RS16025 or Y11_RS16025)

8. 3, 5-Cyclic-Nucleotide Phosphodiesterase, EC 3.1.4.17, 3.1.4.53
   3,5-cyclic AMP(1-) + Water -> AMP + proton  (cytosol)
   Genes: Y11_RS08795 or cpdA or Y11_RS08795

9. ADPribose Diphosphatase, EC 3.6.1.13
   ADPribose + Water -> AMP + 2 proton + alpha-D-Ribose 5-phosphate  (cytosol)
   Genes: Y11_RS01510 or nudF

10. Adenosine Monophosphate Deaminase, EC 3.5.4.17, 3.5.4.6
   AMP + Water + proton -> IMP + Ammonium  (cytosol)
   Genes: Y11_RS04380 or Y11_RS10545

11. Adenylosuccinate Synthase, EC 6.3.4.4
   L-aspartate + GTP + IMP -> N6-(1,2-Dicarboxyethyl)-AMP + GDP + 2 proton + hydrogenphosphate  (cytosol)
   Genes: 930944.6.3600.peg

12. IMP Dehydrogenase, EC 1.1.1.205
   Water + IMP + Nicotinamide adenine dinucleotide -> proton + Nicotinamide adenine dinucleotide - reduced + Xanthosine 5-phosphate  (cytosol)
   Genes: 930944.6.4281_19.peg

13. GMP Synthase, EC 6.3.5.2
   ATP + L-glutamine + Water + Xanthosine 5-phosphate -> AMP + L-glutamate + GMP + 2 proton + Diphosphate  (cytosol)
   Genes: 930944.6.4279_17.peg

14. Guanylate Kinase (GMP:ATP), EC 2.7.4.8
   ATP + GMP <-> ADP + GDP  (cytosol)
   Genes: (gmk or gmk) or (gmk or gmk)

15. guanylate kinase (GMPdATP), EC 2.7.4.8
   dATP + GMP <-> dADP + GDP  (cytosol)
   Genes: gmk or gmk

16. adenylate kinase (dATP)
   AMP + dATP <-> ADP + dADP  (cytosol)
   Genes: 930944.6.1989_17.peg

17. Nucleoside-Diphosphate Kinase (ATP:dADP), EC 2.7.4.6
   ATP + dADP <-> ADP + dATP  (cytosol)
   Genes: ndk or ndk

18. ATP:AMP Phosphotransferase Ec:2.7.4.11
   ATP + dAMP(2-) <-> ADP + dADP  (cytosol)
   Genes: adk or adk

19. GMP Reductase, EC 1.7.1.7
   GMP + 2 proton + Nicotinamide adenine dinucleotide phosphate - reduced -> IMP + Nicotinamide adenine dinucleotide phosphate + Ammonium  (cytosol)
   Genes: 930944.6.3900.peg

20. 5-Nucleotidase (GMP), EC 3.1.3.5
   GMP + Water -> Guanosine + hydrogenphosphate  (cytosol)
   Genes: Y11_RS08710 or ushA

21. Guanosine ribohydrolase, EC 3.2.2.1
   Guanosine + Water -> Guanine + D-ribose  (cytosol)
   Genes: Y11_RS11235

22. guanosine kinase, EC 2.7.1.73
   ATP + Guanosine -> ADP + GMP + proton  (cytosol)
   Genes: Y11_RS09375

23. Guanosine Aminohydrolase, EC 3.5.4.15
   Guanosine + Water + proton <-> Ammonium + xanthosine  (cytosol)
   Genes: hisIE

24. Purine-Nucleoside Phosphorylase (Xanthosine), EC 2.4.2.-, 2.4.2.1
   hydrogenphosphate + xanthosine <-> alpha-D-Ribose 1-phosphate + Xanthine  (cytosol)
   Genes: (Y11_RS04250 or deoD) or deoD

25. Purine-Nucleoside Phosphorylase (Adenosine), EC 2.4.2.1
   Adenosine + hydrogenphosphate <-> Adenine + alpha-D-Ribose 1-phosphate  (cytosol)
   Genes: (Y11_RS04250 or deoD) or deoD

26. Xanthosine hydrolase, EC 3.2.2.8
   Water + xanthosine -> D-ribose + Xanthine  (cytosol)
   Genes: Y11_RS11235

27. 5-Nucleotidase (XMP), EC 3.1.3.5
   Water + Xanthosine 5-phosphate -> hydrogenphosphate + xanthosine  (cytosol)
   Genes: Y11_RS08710 or ushA

28. Ap4A hydrolase, EC 3.6.1.41
   P(1),P(4)-bis(5-adenosyl) tetraphosphate(4-) + Water -> 2 ADP + 2 proton  (cytosol)
   Genes: apaH

29. 3, 5-Bisphosphate Nucleotidase, EC 3.1.3.7, 3.1.3.97
   Water + adenosine 3,5-bismonophosphate(4-) -> AMP + hydrogenphosphate  (cytosol)
   Genes: cysQ

30. 3,5-Cyclic-nucleotide 5-nucleotidohydrolase
   3,5-Cyclic nucleotide + Water <-> Nucleoside 5-phosphate  (cytosol)
   Genes: cpdA or Y11_RS08795 or Y11_RS08795

31. ATPcytidine 5-Phosphotransferase, EC 2.7.1.213, 2.7.1.48
   ATP + Cytidine -> ADP + CMP + proton  (cytosol)
   Genes: udk or udk

32. cytidine kinase (GTP), EC 2.7.1.213, 2.7.1.48
   Cytidine + GTP -> CMP + GDP + proton  (cytosol)
   Genes: udk or udk

33. Cytidylate Kinase (CMP), EC 2.7.4.14, 2.7.4.25
   ATP + CMP <-> ADP + CDP  (cytosol)
   Genes: cmk or cmk

34. adenylate kinase (CTP)
   AMP + CTP <-> ADP + CDP  (cytosol)
   Genes: 930944.6.1989_17.peg

35. Nucleoside-Diphosphate Kinase (ATP:CDP), EC 2.7.4.6
   ATP + CDP <-> ADP + CTP  (cytosol)
   Genes: ndk or ndk

36. dCTP deaminase, EC 3.5.4.13
   CTP + Water + proton -> Ammonium + UTP  (cytosol)
   Genes: dcd

37. CTP Synthase (NH3), EC 6.3.4.2
   ATP + Ammonium + UTP -> ADP + CTP + 2 proton + hydrogenphosphate  (cytosol)
   Genes: pyrG or (argG or argG)

38. ribonucleoside-triphosphate reductase (CTP), EC 1.17.4.2
   CTP + Reduced thioredoxin -> dCTP + Water + Oxidized thioredoxin  (cytosol)
   Genes: nrdD

39. adenylate kinase (dCTP)
   AMP + dCTP <-> ADP + dCDP  (cytosol)
   Genes: 930944.6.1989_17.peg

40. Cytidylate Kinase (dCMP), EC 2.7.4.13, 2.7.4.14, 2.7.4.25
   ATP + dCMP <-> ADP + dCDP  (cytosol)
   Genes: cmk or cmk

41. Nucleoside-Diphosphate Kinase (ATP:dCDP), EC 2.7.4.6
   ATP + dCDP <-> ADP + dCTP  (cytosol)
   Genes: ndk or ndk

42. dCTP deaminase, EC 3.5.4.13
   dCTP + Water + proton -> dUTP + Ammonium  (cytosol)
   Genes: dcd

43. adenylate kinase (dUTP)
   AMP + dUTP <-> ADP + dUDP  (cytosol)
   Genes: 930944.6.1989_17.peg

44. Nucleoside-Diphosphate Kinase (ATP:dUDP), EC 2.7.4.6
   ATP + dUDP <-> ADP + dUTP  (cytosol)
   Genes: ndk or ndk

45. ATP:dUMP Phosphotransferase, EC 3.2.1.18
   ATP + dUMP <-> ADP + dUDP  (cytosol)
   Genes: (gmk or gmk) or tmk

46. UTPcytidine 5-phosphotransferase, EC 2.7.1.48
   Cytidine + UTP -> CMP + proton + UDP  (cytosol)
   Genes: udk or udk

47. Nucleoside-Diphosphate Kinase (ATP:UDP), EC 2.7.4.6
   ATP + UDP <-> ADP + UTP  (cytosol)
   Genes: 930944.6.4264_16.peg

48. ribonucleoside-triphosphate reductase (UTP), EC 1.17.4.2
   Reduced thioredoxin + UTP -> dUTP + Water + Oxidized thioredoxin  (cytosol)
   Genes: nrdD

49. Uridine triphosphate:AMP phosphotransferase, EC 2.7.4.10
   AMP + UTP <-> ADP + UDP  (cytosol)
   Genes: 930944.6.1989_17.peg

50. Ribonucleoside-Diphosphate Reductase (CDP), EC 1.17.4.1
   CDP + Reduced thioredoxin -> dCDP + Water + Oxidized thioredoxin  (cytosol)
   Genes: nrdB or (nrdI and nrdF and nrdE) or nrdA

51. Deoxyguanylate Kinase (dGMP:ATP), EC 2.7.4.12, 2.7.4.13, 2.7.4.8
   ATP + dGMP <-> ADP + dGDP  (cytosol)
   Genes: (gmk or gmk) or (gmk or gmk)

52. adenylate kinase (dGTP)
   AMP + dGTP <-> ADP + dGDP  (cytosol)
   Genes: 930944.6.1989_17.peg

53. Nucleoside-Diphosphate Kinase (ATP:dGDP), EC 2.7.4.6
   ATP + dGDP <-> ADP + dGTP  (cytosol)
   Genes: ndk or ndk

54. Nucleoside triphosphate tripolyhydrolase, EC 3.1.5.1
   dGTP + Water -> Deoxyguanosine + triphosphate(5-)  (cytosol)
   Genes: dgt

55. adenylate kinase (Inorganic triphosphate), EC 2.7.4.3
   AMP + triphosphate(5-) <-> ADP + Diphosphate  (cytosol)
   Genes: adk or adk

56. Deoxyuridine Kinase (ATP:Deoxyuridine), EC 2.7.1.145, 2.7.1.21
   ATP + Deoxyuridine -> ADP + dUMP + proton  (cytosol)
   Genes: (Y11_RS05105 or Y11_RS05105) or cysC

57. Thymidylate Synthase, EC 2.1.1.45
   dUMP + 5,10-Methylenetetrahydrofolate -> 7,8-Dihydrofolate + dTMP  (cytosol)
   Genes: 930944.6.4047_20.peg

58. DTMP Kinase, EC 2.7.4.12, 2.7.4.13, 2.7.4.9
   ATP + dTMP -> ADP + dTDP  (cytosol)
   Genes: tmk or tmk

59. adenylate kinase (dTTP)
   AMP + dTTP <-> ADP + dTDP  (cytosol)
   Genes: 930944.6.1989_17.peg

60. Nucleoside-Diphosphate Kinase (ATP:dTDP), EC 2.7.4.6
   ATP + dTDP <-> ADP + dTTP  (cytosol)
   Genes: ndk or ndk

61. Deoxyuridine Phosphorylase, EC 2.4.2.1, 2.4.2.2, 2.4.2.3, 2.4.2.4
   Deoxyuridine + hydrogenphosphate <-> 2-Deoxy-D-ribose 1-phosphate + uracil  (cytosol)
   Genes: (deoD or Y11_RS04250) or deoD

62. guanosine-5-triphosphate,3-diphosphate diphosphatase, EC 3.6.1.40
   Guanosine 3-diphosphate 5-triphosphate + Water -> proton + hydrogenphosphate + Guanosine 3,5-bis(diphosphate)  (cytosol)
   Genes: ppx

63. guanosine-3,5-bis(diphosphate) 3-diphosphatase, EC 3.1.7.2
   Water + Guanosine 3,5-bis(diphosphate) -> GDP + Diphosphate  (cytosol)
   Genes: spoT

64. GTP:GTP guanylyltransferase
   2 GTP + proton <-> Bis(5-guanosyl) tetraphosphate/GppppG + Diphosphate  (cytosol)
   Genes: WP_014609025.1_B or Y11_RS06225 or WP_014609025.1_A or Y11_RS11915

65. Inosine hydrolase, EC 3.2.2.8
   Water + Inosine -> Hypoxanthine + D-ribose  (cytosol)
   Genes: Y11_RS11235 or mutM

66. Nucleoside-Diphosphate Kinase (ATP:GDP), EC 2.7.4.6
   ATP + GDP <-> ADP + GTP  (cytosol)
   Genes: ndk or ndk

67. Nucleoside-Diphosphate Kinase (ATP:DIDP), EC 2.7.4.6
   ATP + dIDP <-> ADP + dITP(4-)  (cytosol)
   Genes: ndk

68. ATP:nucleoside-phosphate phosphotransferase
   ATP + Nucleoside phosphate <-> ADP + Nucleoside diphosphate  (cytosol)
   Genes: gmk or gmk

69. 5-Nucleotidase (dAMP), EC 3.1.3.5, 3.1.3.89
   dAMP(2-) + Water -> 2-deoxyadenosine + hydrogenphosphate  (cytosol)
   Genes: Y11_RS08710 or ushA

70. Deoxyadenosine Deaminase, EC 3.5.4.4
   2-deoxyadenosine + Water + proton -> Deoxyinosine + Ammonium  (cytosol)
   Genes: add or add

71. 5-Nucleotidase (AMP), EC 3.1.3.5
   AMP + Water -> Adenosine + hydrogenphosphate  (cytosol)
   Genes: Y11_RS08710 or ushA

72. Adenosine Kinase, EC 2.7.1.20, 2.7.1.74
   Adenosine + ATP -> ADP + AMP + proton  (cytosol)
   Genes: coaE or coaE

73. 5-Nucleotidase (dGMP), EC 3.1.3.5, 3.1.3.89
   dGMP + Water -> Deoxyguanosine + hydrogenphosphate  (cytosol)
   Genes: ushA or Y11_RS08710

74. 3, 5-Cyclic-Nucleotide Phosphodiesterase, EC 3.1.4.17, 3.1.4.35
   3,5-cyclic GMP(1-) + Water -> GMP + proton  (cytosol)
   Genes: Y11_RS08795 or cpdA or Y11_RS08795

75. Ribonucleoside-Diphosphate Reductase (ADP), EC 1.17.4.1
   ADP + Reduced thioredoxin -> dADP + Water + Oxidized thioredoxin  (cytosol)
   Genes: nrdB or (nrdI and nrdF and nrdE) or nrdA

76. Ribonucleoside-Diphosphate Reductase (GDP), EC 1.17.4.1
   GDP + Reduced thioredoxin -> dGDP + Water + Oxidized thioredoxin  (cytosol)
   Genes: nrdB or (nrdE and nrdI and nrdF) or nrdA

77. Ribonucleoside-Diphosphate Reductase (UDP), EC 1.17.4.1
   Reduced thioredoxin + UDP -> dUDP + Water + Oxidized thioredoxin  (cytosol)
   Genes: nrdB or (nrdE and nrdF and nrdI) or nrdA

78. ribonucleoside-triphosphate reductase (ATP), EC 1.17.4.2
   ATP + Reduced thioredoxin -> dATP + Water + Oxidized thioredoxin  (cytosol)
   Genes: nrdD

79. ribonucleoside-triphosphate reductase (GTP), EC 1.17.4.2
   GTP + Reduced thioredoxin -> dGTP + Water + Oxidized thioredoxin  (cytosol)
   Genes: nrdD

80. Sulfate Adenylyltransferase, EC 2.7.7.4
   ATP + proton + sulfate -> 5-adenylyl sulfate(2-) + Diphosphate  (cytosol)
   Genes: 930944.6.2269_9.peg or 930944.6.2270_10.peg

81. Adenylyl-Sulfate Kinase, EC 2.7.1.25
   5-adenylyl sulfate(2-) + ATP -> ADP + proton + Phosphoadenosine phosphosulfate  (cytosol)
   Genes: 930944.6.2268.peg

82. Thymidine Kinase (ATP:Thymidine), EC 2.7.1.145, 2.7.1.21
   ATP + Thymidine -> ADP + dTMP + proton  (cytosol)
   Genes: (Y11_RS05105 or Y11_RS05105) or cysC

83. UMP Kinase, EC 2.7.4.14, 2.7.4.22, 2.7.4.4
   ATP + UMP <-> ADP + UDP  (cytosol)
   Genes: (adk or adk) or (gmk or gmk)

84. ITPcytidine 5-phosphotransferase, EC 2.7.4.14
   Cytidine + ITP(3-) -> CMP + proton + IDP(3-)  (cytosol)
   Genes: cmk or cmk

85. Nucleoside-Diphosphate Kinase (ATP:IDP), EC 2.7.4.6
   ATP + IDP(3-) <-> ADP + ITP(3-)  (cytosol)
   Genes: ndk or ndk